One subsystem of MEint4252 (celawson87/reverseEcology), a genome-scale metabolic model of an organism or community that the file does not name: 6 reactions and 8 genes.
The model file names no subsystems; reactions are grouped by the subsystem or pathway that their identifiers have in BiGG, VMH, KEGG or MetaCyc, so a group may be only a fragment of its pathway.

reaction | equation | compartment | EC | gene rule | PMID
(S)-lactaldehyde:NAD+ oxidoreductase | H2O + NAD + L-Lactaldehyde ⇌ NADH + L-Lactate + 2 H+ | cytosol | 1.2.1.-, 1.2.1.21, 1.2.1.22 | MEint4252_CDS_1991 and MEint4252_CDS_1991 | -
(S)-Lactate:ferricytochrome-c 2-oxidoreductase | 2 Cytochrome c3+ + L-Lactate ⇌ Pyruvate + 2 Cytochrome c2+ + 2 H+ | cytosol | 1.1.2.3 | MEint4252_CDS_1822 or MEint4252_CDS_1261 or MEint4252_CDS_1666 | -
ATP:pyruvate,orthophosphate phosphotransferase | Phosphate + Pyruvate + ATP + H+ ⇌ Phosphoenolpyruvate + PPi + AMP | cytosol | 2.7.9.1 | MEint4252_CDS_2023 | -
Orthophosphate:oxaloacetate carboxyl-lyase (phosphorylating) | Phosphate + Oxaloacetate + 2 H+ ⇌ H2O + Phosphoenolpyruvate + CO2 | cytosol | 4.1.1.31 | MEint4252_CDS_2038 | -
S-(2-Hydroxyacyl)glutathione hydrolase | H2O + (R)-S-Lactoylglutathione → GSH + D-Lactate + H+ | cytosol | 3.1.2.6 | MEint4252_CDS_1132 | -
(S)-Malate:NADP+ oxidoreductase(oxaloacetate-decarboxylating) | NADP + L-Malate → Pyruvate + CO2 + NADPH | cytosol | 1.1.1.40 | MEint4252_CDS_2263 | -

Subsystem: Pyruvate metabolism